One subsystem of Arnold2014_WT_cold_Loopless_Rmin (HAHerrmann/FluxSamplingCol0Fum2), a genome-scale metabolic model of Arabidopsis thaliana: 6 reactions and 13 genes.

1. Ser O-acetyltransferase, EC 2.3.1.30
   Serine + Acetyl-Coenzyme A -> O-Acetyl-L-serine + Coenzyme A  (cytosol)
   Genes: 6*(SERAT2;1 or ATSERAT3;1 or SERAT2;2 or SERAT3;2 or SERAT1;1)

2. Cys synthase, EC 2.5.1.47
   Hydrogen sulfide + O-Acetyl-L-serine -> H+, proton + Cysteine + Acetate  (cytosol)
   Genes: 2*(OASA1 or OASA2)

3. Ser O-acetyltransferase, EC 2.3.1.30
   Serine + Acetyl-Coenzyme A -> O-Acetyl-L-serine + Coenzyme A  (chloroplast)
   Genes: 6*(SERAT2;1 or SERAT2;2)

4. Cys synthase, EC 2.5.1.47
   O-Acetyl-L-serine + Hydrogen sulfide -> Cysteine + Acetate + H+, proton  (chloroplast)
   Genes: 2*(CYSC1 or CS26 or OASA1 or OASB)

5. Ser O-acetyltransferase, EC 2.3.1.30
   Acetyl-Coenzyme A + Serine -> Coenzyme A + O-Acetyl-L-serine  (mitochondrion)
   Genes: 6*(SERAT2;1 or SERAT2;2) Closed in the default model.

6. Cys synthase, EC 2.5.1.47
   Hydrogen sulfide + O-Acetyl-L-serine -> H+, proton + Acetate + Cysteine  (mitochondrion)
   Genes: 2*(CYSC1 or CS26 or OASB or CYSD2) Closed in the default model.

Genes: 6*, SERAT2;1, ATSERAT3;1, SERAT2;2, SERAT3;2, SERAT1;1, 2*, OASA1, OASA2, CYSC1, CS26, OASB, CYSD2

Subsystem: cysteine synthesis